AGORA 1.03 Bacillus endophyticus 2102: ROS detoxification
Organism: Bacillus endophyticus 2102
3 reactions and 13 genes.

1. Superoxide Dismutase (SPODM), EC 1.15.1.1
   2 H+ + 2 superoxide => Hydrogen peroxide + O2  (cytosol)
   Genes: g.25385.CDS.995 or g.25385.CDS.3395 or g.25385.CDS.1224

2. hydrogen peroxide reductase (thioredoxin) (THIORDXi), EC 1.11.1.15, 1.11.1.16
   Hydrogen peroxide + Reduced thioredoxin => 2 H2O + Oxidized thioredoxin  (cytosol)
   Genes: g.25385.CDS.4153 or g.25385.CDS.1722 or g.25385.CDS.3996 or g.25385.CDS.3112 or g.25385.CDS.172

3. Hydrogen-Peroxide:Hydrogen-Peroxide Oxidoreductase Ec:1.11.1.6 (r0010)
   2 Hydrogen peroxide => 2 H2O + O2  (cytosol)
   Genes: (g.25385.CDS.2847 or g.25385.CDS.5049 or g.25385.CDS.2692 or g.25385.CDS.4534 or g.25385.CDS.3962) or (g.25385.CDS.5049 or g.25385.CDS.2847 or g.25385.CDS.4534 or g.25385.CDS.3962 or g.25385.CDS.2692)